One subsystem of AGORA2 Streptococcus mutans KK23, a genome-scale metabolic model of Streptococcus mutans KK23, version 2.01: 7 reactions and 9 genes.

1. Amide hydrolase
   Amide + H2O <-> R total + Ammonium  (cytosol)
   Genes: WP_002310906.1

2. D-Glyceraldehyde 3-phosphate phosphatase
   L-arginine + Glyceraldehyde 3-phosphate <-> H+ + L-N2-(2-Carboxyethyl)arginine + phosphate  (cytosol)
   Genes: D818_RS06580 or murA [WP_002262937.1] or WP_002266964.1 or D818_RS06795

3. Carboxylic Acid Dissociation, EC 4.2.1.1
   CO2 + H2O <-> H+ + Bicarbonate  (cytosol)
   Genes: D818_RS01325 or WP_002262519.1
   MetaNetX MNXR2856

4. alcohol:NAD+ oxidoreductase
   2-Hydroxymethylnaphthalene + NAD+ <-> 2-Naphthaldehyde + H+ + NADH  (cytosol)
   Genes: D818_RS08070 or D818_RS00665

5. alcohol:NAD+ oxidoreductase
   1-Hydroxymethylnaphthalene + NAD+ <-> 1-Naphthaldehyde + H+ + NADH  (cytosol)
   Genes: D818_RS08070 or D818_RS00665

6. primary_alcohol:NAD+ oxidoreductase
   Primary alcohol + NAD+ <-> Aldehyde + H+ + NADH  (cytosol)
   Genes: D818_RS00665 or D818_RS08070

7. Secondary_alcohol:NAD+ oxidoreductase
   Secondary alcohol + NAD+ <-> H+ + Ketone + NADH  (cytosol)
   Genes: D818_RS00665 or D818_RS08070

Genes: WP_002310906.1, D818_RS06580, murA, WP_002266964.1, D818_RS06795, D818_RS01325, WP_002262519.1, D818_RS08070, D818_RS00665

Subsystem: Miscellaneous